One subsystem of S88_minglc_871_04-11-2021 (andreas-wagner-uzh/community-assembly-2022), a genome-scale metabolic model of an organism or community that the file does not name: 4 reactions.
The model file names no subsystems; reactions are grouped by the subsystem or pathway that their identifiers have in BiGG, VMH, KEGG or MetaCyc, so a group may be only a fragment of its pathway.

1. (S)-2-Aceto-2-hydroxybutanoate:NADP+ oxidoreductase (isomerizing)
   2ahbut <-> (R)-3-Hydroxy-3-methyl-2-oxopentanoate  (cytosol)

2. (R)-2,3-Dihydroxy-3-methylpentanoate:NADP+ oxidoreductase
   NADP + 23dhmp <-> NADPH + H+ + (R)-3-Hydroxy-3-methyl-2-oxopentanoate  (cytosol)

3. (R)-2-Methylmalate hydro-lyase
   D-Citramalate -> H2O + Citraconate  (cytosol)

4. L-Isoleucine:NAD+ oxidoreductase(deaminating)
   NADH + NH3 + H+ + 3mop -> H2O + NAD + L-Isoleucine  (cytosol)

Subsystem: Valine, leucine and isoleucine biosynthesis